Ubiquinone and other terpenoid-quinone biosynthesis in Pseudomonas aeruginosa
Subsystem of Pseudomonas_aeruginosa_W60856_SEED_model (liaochen1988/Source_code_for_Pseudomonas_Metabolomics_Paper), a genome-scale metabolic model of Pseudomonas aeruginosa. It holds 14 reactions and 17 genes.
The model file names no subsystems; reactions are grouped by the subsystem or pathway that their identifiers have in BiGG, VMH, KEGG or MetaCyc, so a group may be only a fragment of its pathway.

1. L-Tyrosine:2-oxoglutarate aminotransferase, EC 2.6.1.1, 2.6.1.5, 2.6.1.57
   2-Oxoglutarate + L-Tyrosine ⇌ L-Glutamate + p-hydroxyphenylpyruvate  (cytosol_0)
   Genes: (fig|287.6620.peg.865 or fig|287.6620.peg.6366 or fig|287.6620.peg.292 or fig|287.6620.peg.5887 or fig|287.6620.peg.1744) or fig|287.6620.peg.2453 or (fig|287.6620.peg.1243 and fig|287.6620.peg.2435)

2. 4 Hydroxyphenylpyruvate oxygen oxidoreductase hydroxylating decarboxylating, EC 1.13.11.27
   O2 + p-hydroxyphenylpyruvate ⇌ CO2 + Homogentisate  (cytosol_0)
   Genes: (fig|287.6620.peg.1739 or fig|287.6620.peg.256) or (fig|287.6620.peg.256 or fig|287.6620.peg.1739)

3. chorismate pyruvate-lyase (4-hydroxybenzoate-forming), EC 4.1.3.40
   Chorismate → Pyruvate + 4-Hydroxybenzoate  (cytosol_0)
   Genes: fig|287.6620.peg.6288

4. solanesyl-diphosphate:4-hydroxybenzoate nonaprenyltransferase, EC 2.5.1.39
   4-Hydroxybenzoate + Solanesyl diphosphate ⇌ PPi + H+ + Nonaprenyl-4-hydroxybenzoate  (cytosol_0)
   Genes: fig|287.6620.peg.6289

5. all trans octaprenyl diphosphate 4 hydroxybenzoate 3 octaprenyltransferase, EC 2.5.1.-, 2.5.1.39
   4-Hydroxybenzoate + Farnesylfarnesylgeraniol → PPi + H+ + 3-Octaprenyl-4-hydroxybenzoate  (cytosol_0)
   Genes: fig|287.6620.peg.6289

6. 3 octaprenyl 4 hydroxybenzoate carboxy lyase, EC 4.1.1.-
   H+ + 3-Octaprenyl-4-hydroxybenzoate → CO2 + 2-Octaprenylphenol  (cytosol_0)
   Genes: fig|287.6620.peg.6164

7. Chorismate hydroxymutase, EC 5.4.4.2, 5.4.99.6
   Chorismate ⇌ Isochorismate  (cytosol_0)
   Genes: fig|287.6620.peg.796 or fig|287.6620.peg.796 or fig|287.6620.peg.796

8. 1R 6R 6 hydroxy 2 succinylcyclohexa 2 4 diene 1 carboxylate hydrolyase 2 succinylbenzoate forming, EC 4.2.1.113
   SHCHC → H2O + Succinylbenzoate  (cytosol_0)
   Genes: fig|287.6620.peg.1632

9. O-Succinylbenzoate:CoA ligase (AMP-forming), EC 6.2.1.26
   Succinylbenzoate + ATP + CoA → H+ + AMP + PPi + Succinylbenzoyl-CoA  (cytosol_0)
   Genes: unknown gene

10. 4 2 carboxyphenyl 4 oxobutanoyl CoA dehydratase cyclizing, EC 4.1.3.36
   H+ + Succinylbenzoyl-CoA → H2O + 1,4-Dihydroxy-2-naphthoyl-CoA  (cytosol_0)
   Genes: fig|287.6620.peg.3870

11. S adenosyl L methionine 3 all trans octaprenylbenzene 1 2 diol 2 O methyltransferase, EC 2.1.1.222
   S-Adenosyl-L-methionine + 2-Octaprenyl-6-hydroxyphenol ⇌ S-Adenosyl-homocysteine + H+ + 2-Octaprenyl-6-methoxyphenol  (cytosol_0)
   Genes: fig|287.6620.peg.2429

12. 3-demethylubiquinone-9 3-o-methyltransferase, EC 2.1.1.64
   S-Adenosyl-L-methionine + 2-Octaprenyl-3-methyl-5-hydroxy-6-methoxy-1,4-benzoquinone ⇌ S-Adenosyl-homocysteine + H+ + Ubiquinone-8  (cytosol_0)
   Genes: fig|287.6620.peg.2429

13. rxn03397_c0, EC 2.1.1.201
   S-Adenosyl-L-methionine + 2-Octaprenyl-6-methoxy-1,4-benzoquinone → S-Adenosyl-homocysteine + H+ + 2-Octaprenyl-3-methyl-6-methoxy-1,4-benzoquinone  (cytosol_0)
   Genes: unknown gene

14. 2 Octaprenyl 3 methyl 6 methoxy 1 4 benzoquinone NADPH2 oxygen oxidoreductase, EC 1.14.13.-
   2-Octaprenyl-3-methyl-6-methoxy-1,4-benzoquinone + NADPH + H+ + O2 → NADP + H2O + 2-Octaprenyl-3-methyl-5-hydroxy-6-methoxy-1,4-benzoquinone  (cytosol_0)
   Genes: unknown gene

Genes: fig|287.6620.peg.2429, fig|287.6620.peg.6289, fig|287.6620.peg.865, fig|287.6620.peg.6366, fig|287.6620.peg.292, fig|287.6620.peg.5887, fig|287.6620.peg.1744, fig|287.6620.peg.2453, fig|287.6620.peg.1243, fig|287.6620.peg.2435, fig|287.6620.peg.6288, fig|287.6620.peg.1739, fig|287.6620.peg.256, fig|287.6620.peg.6164, fig|287.6620.peg.3870, fig|287.6620.peg.796, fig|287.6620.peg.1632